limonene degradation IV (anaerobic) in Phenylobacterium zucineum
Subsystem of Phenylobacterium-zucineum (paromita98/RECONSTRUCTION-OF-GENOME-SCALE-METABOLIC-MODEL), a genome-scale metabolic model of Phenylobacterium zucineum. It holds 24 reactions and 7 genes.

1. 2,5-dioxopentanoate:NADP+ 5-oxidoreductase (rxn00196_c0), EC 1.2.1.3, 1.1.1.70
   H2O + NADP + 2,5-Dioxopentanoate <=> 2 H+ + 2-Oxoglutarate + NADPH  (cytosol)
   Genes: NC_011144_1_1133377_1131989 or NC_011144_1_1842043_1843404 or NC_011144_1_2233759_2232326 or NC_011144_1_2827533_2826115 or NC_011144_1_3263137_3261725

2. Acetaldehyde:NAD+ oxidoreductase (rxn00506_c0), EC 1.2.1.3, 1.1.1.70
   H2O + NAD + Acetaldehyde => 2 H+ + NADH + Acetate  (cytosol)
   Genes: NC_011144_1_1133377_1131989 or NC_011144_1_1842034_1843413 or NC_011144_1_2233684_2232263 or NC_011144_1_2827533_2826115 or NC_011144_1_3263137_3261725

3. 3-aminopropanal:NAD+ oxidoreductase (rxn00653_c0), EC 1.2.1.3, 1.1.1.70
   2 H+ + NADH + beta-Alanine <=> H2O + NAD + 3-Aminopropanal  (cytosol)
   Genes: NC_011144_1_1133377_1131989 or NC_011144_1_1842034_1843413 or NC_011144_1_2233684_2232263 or NC_011144_1_2827533_2826115 or NC_011144_1_3263137_3261725

4. D-Glyceraldehyde:NAD+ oxidoreductase (rxn01286_c0), EC 1.2.1.3, 1.1.1.70
   H2O + NAD + D-Glyceraldehyde => 2 H+ + NADH + Glycerate  (cytosol)
   Genes: NC_011144_1_1133377_1131989 or NC_011144_1_1842043_1843404 or NC_011144_1_2233759_2232326 or NC_011144_1_2827533_2826115 or NC_011144_1_3263137_3261725

5. 4-Aminobutyraldehyde:NAD+ oxidoreductase (rxn01459_c0), EC 1.2.1.3, 1.1.1.70
   H2O + NADP + 4-Aminobutanal => 2 H+ + NADPH + GABA  (cytosol)
   Genes: NC_011144_1_1133377_1131989 or NC_011144_1_1842043_1843404 or NC_011144_1_2233759_2232326 or NC_011144_1_2827533_2826115 or NC_011144_1_3263137_3261725

6. 4-aminobutanal:NAD+ 1-oxidoreductase (rxn01851_c0), EC 1.2.1.3, 1.1.1.70
   H2O + NAD + 4-Aminobutanal => 2 H+ + NADH + GABA  (cytosol)
   Genes: NC_011144_1_1133377_1131989 or NC_011144_1_1842043_1843404 or NC_011144_1_2233759_2232326 or NC_011144_1_2827533_2826115 or NC_011144_1_3263137_3261725

7. Indole-3-acetaldehyde:NAD+ oxidoreductase (rxn01937_c0), EC 1.2.1.3, 1.1.1.70
   H2O + NAD + Indoleacetaldehyde <=> 2 H+ + NADH + Indoleacetate  (cytosol)
   Genes: NC_011144_1_1133377_1131989 or NC_011144_1_1842043_1843404 or NC_011144_1_2233759_2232326 or NC_011144_1_2827533_2826115 or NC_011144_1_3263137_3261725

8. 2-Propyn-1-al:NAD+ oxidoreductase (rxn02106_c0), EC 1.2.1.3, 1.1.1.70
   H2O + NAD + 2-Propyn-1-al <=> 2 H+ + NADH + Propynoate  (cytosol)
   Genes: NC_011144_1_1133377_1131989 or NC_011144_1_1842043_1843404 or NC_011144_1_2233759_2232326 or NC_011144_1_2827533_2826115 or NC_011144_1_3263137_3261725

9. D-Glucuronolactone:NAD+ oxidoreductase (rxn02122_c0), EC 1.2.1.3, 1.1.1.70
   2 H2O + NAD + Glucurone => 3 H+ + NADH + D-Glucarate  (cytosol)
   Genes: NC_011144_1_1133377_1131989 or NC_011144_1_1842043_1843404 or NC_011144_1_2233759_2232326 or NC_011144_1_2827533_2826115 or NC_011144_1_3263137_3261725

10. 4-Trimethylammoniobutanal:NAD+ 1-oxidoreductase (rxn02350_c0), EC 1.2.1.3, 1.1.1.70
   H2O + NAD + 4-Trimethylammoniobutanal <=> 2 H+ + NADH + gamma-butyrobetaine  (cytosol)
   Genes: NC_011144_1_1133377_1131989 or NC_011144_1_1842043_1843404 or NC_011144_1_2233759_2232326 or NC_011144_1_2827533_2826115 or NC_011144_1_3263137_3261725

11. 3,4-Dihydroxyphenylacetaldehyde:NAD+ oxidoreductase (rxn02364_c0), EC 1.2.1.3, 1.1.1.70
   H2O + NAD + Protocatechuatealdehyde <=> 2 H+ + NADH + Homoprotocatechuate  (cytosol)
   Genes: NC_011144_1_1133377_1131989 or NC_011144_1_1842034_1843413 or NC_011144_1_2233684_2232263 or NC_011144_1_2827533_2826115 or NC_011144_1_3263137_3261725

12. (S)-Methylmalonate semialdehyde:NAD+ oxidoreductase (rxn02729_c0), EC 1.2.1.3, 1.1.1.70
   H2O + NAD + 3-Oxo-2-methylpropanoate <=> 2 H+ + NADH + Methylmalonate  (cytosol)
   Genes: NC_011144_1_1133377_1131989 or NC_011144_1_1842043_1843404 or NC_011144_1_2233759_2232326 or NC_011144_1_2827533_2826115 or NC_011144_1_3263137_3261725

13. Perillyl-alcohol:NAD+ oxidoreductase (rxn02772_c0), EC 1.1.1.144
   NAD + Perillyl alcohol <=> H+ + NADH + Perillaldehyde  (cytosol)

14. Aldehyde:NAD+ oxidoreductase (rxn04234_c0), EC 1.2.1.3, 1.1.1.70
   H2O + NAD + Perillaldehyde <=> 2 H+ + NADH + Perillic acid  (cytosol)
   Genes: NC_011144_1_1133377_1131989 or NC_011144_1_1842043_1843404 or NC_011144_1_2233759_2232326 or NC_011144_1_2827533_2826115 or NC_011144_1_3263137_3261725

15. Imidazole acetaldehyde:NAD+ oxidoreductase (rxn02853_c0), EC 1.2.1.3, 1.1.1.70
   H2O + NAD + Imidazole acetaldehyde <=> 2 H+ + NADH + 4-Imidazoleacetate  (cytosol)
   Genes: NC_011144_1_1133377_1131989 or NC_011144_1_1842043_1843404 or NC_011144_1_2233759_2232326 or NC_011144_1_2827533_2826115 or NC_011144_1_3263137_3261725

16. 3alpha,7alpha-Dihydroxy-5beta-cholestan-26-al:NAD+ oxidoreductase (rxn03106_c0), EC 1.2.1.3, 1.1.1.70
   H2O + NAD + 3alpha,7alpha-Dihydroxy-5beta-cholestan-26-al <=> 2 H+ + NADH + 3alpha,7alpha-Dihydroxy-5beta-cholestanate  (cytosol)
   Genes: NC_011144_1_1133377_1131989 or NC_011144_1_1842043_1843404 or NC_011144_1_2233759_2232326 or NC_011144_1_2827533_2826115 or NC_011144_1_3263137_3261725

17. 3,4-Dihydroxymandelaldehyde:NAD+ oxidoreductase (rxn03335_c0), EC 1.2.1.3, 1.1.1.70
   H2O + NAD + 3,4-Dihydroxymandelaldehyde <=> 2 H+ + NADH + Dihydroxymandelic acid  (cytosol)
   Genes: NC_011144_1_1133377_1131989 or NC_011144_1_1842034_1843413 or NC_011144_1_2233684_2232263 or NC_011144_1_2827533_2826115 or NC_011144_1_3263137_3261725

18. 3-Methoxy-4-hydroxyphenylglycolaldehyde:NAD+ oxidoreductase (rxn03343_c0), EC 1.2.1.3, 1.1.1.70
   H2O + NAD + 3-Methoxy-4-hydroxyphenylglycolaldehyde <=> 2 H+ + NADH + Vanillylmandelic acid  (cytosol)
   Genes: NC_011144_1_1133377_1131989 or NC_011144_1_1842034_1843413 or NC_011144_1_2233684_2232263 or NC_011144_1_2827533_2826115 or NC_011144_1_3263137_3261725

19. 5-Hydroxyindoleacetaldehyde:NAD+ oxidoreductase (rxn03354_c0), EC 1.2.1.3, 1.1.1.70
   H2O + NAD + 5-Hydroxyindoleacetaldehyde <=> 2 H+ + NADH + 5-Hydroxyindoleacetate  (cytosol)
   Genes: NC_011144_1_1133377_1131989 or NC_011144_1_1842043_1843404 or NC_011144_1_2233759_2232326 or NC_011144_1_2827533_2826115 or NC_011144_1_3263137_3261725

20. N4-Acetylaminobutanal:NAD+ oxidoreductase (rxn03423_c0), EC 1.2.1.3, 1.1.1.70
   H2O + NAD + N4-Acetylaminobutanal <=> 2 H+ + NADH + 4-Acetamidobutanoate  (cytosol)
   Genes: NC_011144_1_1133377_1131989 or NC_011144_1_1842043_1843404 or NC_011144_1_2233759_2232326 or NC_011144_1_2827533_2826115 or NC_011144_1_3263137_3261725

21. Chloroacetaldehyde:NAD+ oxidoreductase (rxn03598_c0), EC 1.2.1.3, 1.1.1.70
   H2O + NAD + 2-Chloroethanal <=> 2 H+ + NADH + Chloroacetic acid  (cytosol)
   Genes: NC_011144_1_1133377_1131989 or NC_011144_1_1842043_1843404 or NC_011144_1_2233759_2232326 or NC_011144_1_2827533_2826115 or NC_011144_1_3263137_3261725

22. 1-octanal dehydrogenase (NAD+) (rxn09975_c0), EC 1.2.1.3, 1.1.1.70
   H2O + NAD + octanal <=> 2 H+ + NADH + octanoate  (cytosol)
   Genes: NC_011144_1_1133377_1131989 or NC_011144_1_1842043_1843404 or NC_011144_1_2233759_2232326 or NC_011144_1_2827533_2826115 or NC_011144_1_3263137_3261725

23. fatty aldehyde dehydrogenase (rxn19124_c0), EC 1.2.1.3, 1.1.1.70
   H2O + NAD + 1-Octanal <=> 2 H+ + NADH + octanoate  (cytosol)
   Genes: NC_011144_1_1133377_1131989 or NC_011144_1_1842043_1843404 or NC_011144_1_2233759_2232326 or NC_011144_1_2827533_2826115 or NC_011144_1_3263137_3261725

24. 3-Butyn-1-al:NAD+ oxidoreductase (rxn33160_c0), EC 1.2.1.3, 1.1.1.70
   H2O + NAD + 3-Butyn-1-al <=> 2 H+ + NADH + 3-Butynoate  (cytosol)
   Genes: NC_011144_1_1133377_1131989 or NC_011144_1_1842043_1843404 or NC_011144_1_2233759_2232326 or NC_011144_1_2827533_2826115 or NC_011144_1_3263137_3261725